1392476.3 (emmamglass/PATHGENN): Valine, leucine and isoleucine biosynthesis
Organism: Staphylococcus aureus subsp. aureus 6850
16 reactions and 10 genes.
The model file names no subsystems; reactions are grouped by the subsystem or pathway that their identifiers have in BiGG, VMH, KEGG or MetaCyc, so a group may be only a fragment of its pathway.
The model names genes by KEGG entries, such as saue:RSAU_002050. These are probably homologs, not this organism's own genes.

- 2 Pyruvate + H+ -> CO2 + (2S)-2-hydroxy-2-methyl-3-oxobutanoate in the cytosol. (S)-2-acetolactate pyruvate-lyase (carboxylating) (EC 2.2.1.6, 4.1.3.18), encoded by saue:RSAU_002050 or sau:SA1860 or saue:RSAU_001887.
- NADPH + H+ + (2S)-2-hydroxy-2-methyl-3-oxobutanoate <-> (2R)-2,3-dihydroxy-3-methylbutanoate + NADP in the cytosol. (R)-2,3-Dihydroxy-3-methylbutanoate:NADP+ oxidoreductase (isomerizing) (EC 1.1.1.86), encoded by sau:SA1861.
- (2R)-2,3-dihydroxy-3-methylbutanoate -> H2O + 3-Methyl-2-oxobutanoate in the cytosol. (R)-2,3-Dihydroxy-3-methylbutanoate hydro-lyase (EC 4.2.1.9), encoded by saue:RSAU_001886.
- H2O + Acetyl-CoA + 3-Methyl-2-oxobutanoate -> CoA + H+ + 2-Isopropylmalate in the cytosol. 2-Isopropylmalate Synthase (EC 2.3.3.13, 4.1.3.12), encoded by saue:RSAU_000853 or sac:SACOL2046.
- 2-Isopropylmalate <-> H2O + 2-Isopropylmaleate in the cytosol. Isopropylmalate Isomerase (EC 4.2.1.33), encoded by sar:SAR2147 or suf:SARLGA251_18620.
- 3-Isopropylmalate <-> 2-Isopropylmaleate + H2O in the cytosol. Isopropylmalate Isomerase (EC 4.2.1.33), encoded by sar:SAR2147 or suf:SARLGA251_18620.
- (2S)-2-hydroxy-2-methyl-3-oxobutanoate <-> 2-Oxo-3-hydroxyisovalerate in the cytosol. (S)-2-Acetolactate methylmutase (EC 1.1.1.86, 5.4.99.3), encoded by sau:SA1861.
- NADP + 2,3-Dihydroxy-isovalerate <-> NADPH + H+ + 2-Oxo-3-hydroxyisovalerate in the cytosol. (R)-2,3-Dihydroxy-3-methylbutanoate:NADP+ oxidoreductase (EC 1.1.1.86), encoded by sau:SA1861.
- D-Citramalate <-> H2O + Citraconate in the cytosol. (R)-2-Methylmalate Hydro-Lyase (EC 4.2.1.35), encoded by sar:SAR2147 or suf:SARLGA251_18620.
- Citraconate + H2O <-> D-erythro-3-Methylmalate in the cytosol. 2-methylmaleate hydratase, encoded by sar:SAR2147 or suf:SARLGA251_18620.
- NAD + D-erythro-3-Methylmalate -> NADH + CO2 + 2-Oxobutyrate in the cytosol. (2R,3S)-3-methylmalate:NAD+ oxidoreductase (EC 1.1.1.85), encoded by saue:RSAU_001891.
- Pyruvate + H+ + 2-Oxobutyrate <-> CO2 + 2-Aceto-2-hydroxybutanoate in the cytosol. Acetolactate Synthase (EC 2.2.1.6), encoded by saue:RSAU_002050 or sau:SA1860 or saue:RSAU_001887.
- 2-Aceto-2-hydroxybutanoate <-> (R)-3-Hydroxy-3-methyl-2-oxopentanoate in the cytosol. (S)-2-Aceto-2-hydroxybutanoate:NADP+ oxidoreductase (isomerizing) (EC 1.1.1.86, 5.4.99.3), encoded by sau:SA1861.
- 2,3-Dihydroxy-3-methylvalerate + NADP <-> NADPH + H+ + (R)-3-Hydroxy-3-methyl-2-oxopentanoate in the cytosol. (R)-2,3-Dihydroxy-3-methylpentanoate:NADP+ oxidoreductase (EC 1.1.1.86), encoded by sau:SA1861.
- NAD + 3-Isopropylmalate <-> 2-isopropyl-3-oxosuccinate + NADH + H+ in the cytosol. (2R,3S)-3-isopropylmalate:NAD+ oxidoreductase (EC 1.1.1.85), encoded by saue:RSAU_001891.
- 2,3-Dihydroxy-3-methylvalerate -> H2O + 3MOP in the cytosol. Dihydroxy-Acid Dehydratase (EC 4.2.1.9), encoded by saue:RSAU_001886.

Genes: saue:RSAU_002050, sau:SA1860, saue:RSAU_001887, sar:SAR2147, suf:SARLGA251_18620, saue:RSAU_001891, saue:RSAU_000853, sac:SACOL2046, sau:SA1861, saue:RSAU_001886